One subsystem of SRR9205634.asm1 (Gibbons-Lab/2021_microbiome_course_data), a genome-scale metabolic model of an organism or community that the file does not name: 6 reactions and 4 genes.
The model file names no subsystems; reactions are grouped by the subsystem or pathway that their identifiers have in BiGG, VMH, KEGG or MetaCyc, so a group may be only a fragment of its pathway.

- ATP [cytosol] + Fe(III)dicitrate [periplasm] + H2O [cytosol] -> ADP [cytosol] + Fe(III)dicitrate [cytosol] + H+ [cytosol] + Phosphate [cytosol]. Iron transport from ferric dicitrate via ABC system  periplasm, encoded by k141_46_56 or (k141_32_354 and k141_32_355).
- 2 Citrate + Iron (Fe3+) <-> Fe(III)dicitrate in the cytosol. Ferric dicitrate chelation, spontaneous (no gene).
- Ferrypyoverdine P putida KT2440 specific [extracellular space] + H+ [periplasm] -> Ferrypyoverdine P putida KT2440 specific [periplasm] + H+ [cytosol]. Ferrypioverdine  Pputida specific  Ton dependent transport, no gene assigned.
- 2 Ferrypyoverdine P putida KT2440 specific + Reduced pyrroloquinoline-quinone <-> 2 Fe2+ + 2 H+ + Pyrroloquinoline-quinone + 2 Pyoverdine P putida specific in the periplasm. Ferrypyoverdine  dissociation reduction  Pputida specific, no gene assigned.
- ATP [cytosol] + H2O [cytosol] + Pyoverdine P putida specific [periplasm] -> ADP [cytosol] + H+ [cytosol] + Phosphate [cytosol] + Pyoverdine P putida specific [extracellular space]. Pyoverdine export system, encoded by k141_22_131.
- Iron (Fe3+) + Pyoverdine P putida specific <-> Ferrypyoverdine P putida KT2440 specific in the extracellular space. Ferripyoverdine complex formation  P putida KT2440 specific, spontaneous (no gene).

Subsystem: Iron uptake and metabolism